Lysine metabolism in Escherichia coli 2733950
Subsystem of AGORA2 Escherichia coli 2733950, a genome-scale metabolic model of Escherichia coli 2733950, version 2.01. It holds 21 reactions and 23 genes.

- N2-Acetyl-L-aminoadipyl-delta-phosphate + NADPH → N2-Acetyl-L-aminoadipate semialdehyde + NADP+ + phosphate in the cytosol. Lysine biosynthesis AAA pathway 2/AcetylCoA to Lysine, encoded by EC2733950_RS20280 or WP_001375360.1.
- H2O + Lysopine + NADP+ ⇌ H+ + L-lysine + NADPH + Pyruvate in the cytosol. N2-(D-1-carboxylethyl)-L-lysine:NADP+ oxidoreductase (L-lysine-forming), encoded by WP_001295331.1 or EC2733950_RS03775.
- Carbamoyl phosphate + L-lysine ⇌ H+ + Homocitrulline + phosphate in the cytosol. Formation of Homocitrulline, encoded by WP_001400148.1.
- L-lysine ⇌ (3S)-3,6-Diaminohexanoate in the cytosol. Lysine 2,3-aminomutase (EC 5.4.3.2), encoded by EC2733950_RS24355.
- H+ + L-lysine → 1,5-Diaminopentane + CO2 in the cytosol. lysine decarboxylase (EC 4.1.1.18), encoded by (WP_001295380.1 or WP_000978651.1) or EC2733950_RS24140 or EC2733950_RS02870.
- 1,5-Diaminopentane + 2-Oxoglutarate → L-glutamate + H2O + H+ + Piperideine in the cytosol. Cadaverine aminotranferase, no gene assigned.
- 5-Aminopentanoate + 2-Oxoglutarate ⇌ L-glutamate + 5-Oxopentanoate in the cytosol. 5-aminopentanoate:2-oxoglutarate aminotransferase (EC 2.6.1.48), no gene assigned.
- 2-Oxoglutarate + N-Succinyl-LL-2,6-diaminoheptanedioate ⇌ L-glutamate + N-Succinyl-2-L-amino-6-oxoheptanedioate in the cytosol. succinyldiaminopimelate transaminase (EC 2.6.1.17), encoded by 1125635.3.3927_8.peg.
- H2O + NAD+ + 5-Oxopentanoate ⇌ Glutarate + 2 H+ + NADH in the cytosol. glutarate-semialdehyde:NAD+ oxidoreductase (EC 1.2.1.20), no gene assigned.
- ATP + CoA + Glutarate → ADP + glutaryl-CoA(5-) + phosphate in the cytosol. glutaryl-CoA synthetase (EC 6.2.1.6), no gene assigned.
- 2 H2O + NAD+ + Piperideine → 5-Aminopentanoate + H+ + NADH in the cytosol. Piperideine dehydrogenase (EC 1.5.1), no gene assigned.
- L-lysine ⇌ D-lysine in the cytosol. Lysine racemase, encoded by EC2733950_RS22565 or EC2733950_RS14355.
- L-Aspartate 4-semialdehyde + Pyruvate ⇌ 4-hydroxy-tetrahydrodipicolinate + H2O + H+ in the cytosol. 4-hydroxy-tetrahydrodipicolinate synthase, encoded by 1125635.3.2952.peg.
- 4-hydroxy-tetrahydrodipicolinate + H+ + NADH ⇌ H2O + NAD+ + 2,3,4,5-Tetrahydrodipicolinate in the cytosol. 4-hydroxy-tetrahydrodipicolinate reductase, encoded by 1125635.3.398.peg.
- H2O + Succinyl-CoA + 2,3,4,5-Tetrahydrodipicolinate → CoA + N-Succinyl-2-L-amino-6-oxoheptanedioate in the cytosol. tetrahydrodipicolinate succinylase (EC 2.3.1.117), encoded by 1125635.3.545.peg.
- H2O + N6-Acetyl-LL-2,6-diaminoheptanedioate ⇌ LL-2,6-Diaminoheptanedioate + Acetate in the cytosol. N-acetyl-L,L-diaminopimelate deacetylase (EC 3.5.1.47), encoded by 1125635.3.4424_17.peg.
- LL-2,6-Diaminoheptanedioate ⇌ meso-2,6-Diaminoheptanedioate in the cytosol. diaminopimelate epimerase (EC 5.1.1.7), encoded by EC2733950_RS22375 or WP_001506432.1.
- meso-2,6-Diaminoheptanedioate + H+ → CO2 + L-lysine in the cytosol. diaminopimelate decarboxylase (EC 4.1.1.20), encoded by 1125635.3.2635_21.peg or 1125635.3.4442_22.peg.
- S-Adenosyl-L-methionine + Peptidyl-L-lysine → Protein N6-Methyl-L-Lysine + S-Adenosyl-L-homocysteine in the cytosol. HMR 6975 (EC 2.1.1.43), encoded by EC2733950_RS13780.
- Protein N6-Methyl-L-Lysine + S-Adenosyl-L-methionine → Protein N6,N6-dimethyl-L-lysine + S-Adenosyl-L-homocysteine in the cytosol. S-Adenosyl-L-Methionine:Cytochrome-C-L-Lysine N6-Methyltransferase (EC 2.1.1.43), encoded by EC2733950_RS13780.
- H2O + N-Succinyl-LL-2,6-diaminoheptanedioate → LL-2,6-Diaminoheptanedioate + Succinate in the cytosol. succinyl-diaminopimelate desuccinylase (EC 3.5.1.18), encoded by 1125635.3.2945.peg.

Genes: 1125635.3.398.peg, 1125635.3.2952.peg, EC2733950_RS20280, WP_001375360.1, WP_001295331.1, EC2733950_RS03775, 1125635.3.4424_17.peg, 1125635.3.2635_21.peg, 1125635.3.4442_22.peg, EC2733950_RS22375, WP_001506432.1, WP_001400148.1, EC2733950_RS13780, EC2733950_RS24355, WP_001295380.1, WP_000978651.1, EC2733950_RS24140, EC2733950_RS02870, EC2733950_RS22565, EC2733950_RS14355, 1125635.3.2945.peg, 1125635.3.3927_8.peg, 1125635.3.545.peg